One subsystem of capricolum_protein (tomstoten/bionetwork_project), a genome-scale metabolic model of an organism or community that the file does not name: 21 reactions and 25 genes.
The model file names no subsystems; reactions are grouped by the subsystem or pathway that their identifiers have in BiGG, VMH, KEGG or MetaCyc, so a group may be only a fragment of its pathway.
Identifiers like mcp:MCAP_0393 are KEGG genes, often of other species, which seem to stand in for this genome's matching genes.

1. Isoleucyl-tRNA synthetase, EC 6.1.1.5
   L-Isoleucine + tRNA(Ile) + ATP <-> L-Isoleucyl-tRNA(Ile) + PPi + AMP + H+  (cytosol)
   Genes: mcp:MCAP_0393

2. Alanine---Trna Ligase, EC 6.1.1.7
   L-Alanine + tRNA(Ala) + ATP <-> L-Alanyl-tRNA + PPi + AMP + H+  (cytosol)
   Genes: mcp:MCAP_0159

3. L-Proline:tRNA(Pro) ligase (AMP-forming), EC 6.1.1.15
   tRNA(Pro) + L-Proline + ATP <-> L-Prolyl-tRNA(Pro) + PPi + AMP + 2 H+  (cytosol)
   Genes: mcac:MCCP01_0390

4. Arginyl-tRNA synthetase, EC 6.1.1.19
   tRNA(Arg) + ATP + L-Arginine <-> L-Arginyl-tRNA + PPi + AMP + H+  (cytosol)
   Genes: mcp:MCAP_0376

5. L-Cysteine:tRNA(Cys) ligase (AMP-forming), EC 6.1.1.16
   tRNA(Cys) + L-Cysteine + ATP <-> L-Cysteinyl-tRNA(Cys) + PPi + AMP + H+  (cytosol)
   Genes: mcp:MCAP_0110

6. L-Tyrosine:tRNA(Tyr) ligase (AMP-forming), EC 6.1.1.1
   L-Tyrosine + tRNA(Tyr) + ATP <-> L-Tyrosyl-tRNA(Tyr) + PPi + AMP + H+  (cytosol)
   Genes: mbc:MYB_02065 or mcp:MCAP_0639

7. Glycine:tRNA(Gly) ligase (AMP-forming), EC 6.1.1.14
   tRNA(Gly) + ATP + Glycine <-> Glycyl-tRNA(Gly) + PPi + AMP + H+  (cytosol)
   Genes: mcp:MCAP_0505

8. Aspartyl-tRNA synthetase, EC 6.1.1.12, 6.1.1.23
   tRNA(Asp) + ATP + L-Aspartate <-> L-Aspartyl-tRNA(Asp) + PPi + AMP + H+  (cytosol)
   Genes: mcp:MCAP_0323

9. L-Leucine:tRNA(Leu) ligase (AMP-forming), EC 6.1.1.4
   L-Leucine + tRNA(Leu) + ATP <-> L-Leucyl-tRNA + PPi + AMP + H+  (cytosol)
   Genes: mcp:MCAP_0659

10. L-Phenylalanine:tRNA(Ala) ligase (AMP-forming), EC 6.1.1.20
   L-Phenylalanine + tRNA(Phe) + ATP <-> L-Phenylalanyl-tRNA(Phe) + PPi + AMP + H+  (cytosol)
   Genes: mcp:MCAP_0383 or suln:FJR47_03960 or mcp:MCAP_0384

11. Histidyl-tRNA synthetase, EC 6.1.1.21
   L-Histidine + tRNA(His) + ATP <-> L-Histidyl-tRNA(His) + PPi + AMP + H+  (cytosol)
   Genes: mcp:MCAP_0324

12. L-Serine:tRNA(Ser) ligase (AMP-forming), EC 6.1.1.11
   tRNA(Ser) + ATP + L-Serine <-> L-Seryl-tRNA(Ser) + PPi + AMP + 2 H+  (cytosol)
   Genes: mcp:MCAP_0839

13. L-Valine:tRNAVal ligase (AMP-forming), EC 6.1.1.9
   L-Valine + tRNA(Val) + ATP <-> L-Valyl-tRNA(Val) + PPi + AMP + H+  (cytosol)
   Genes: mcp:MCAP_0258

14. Asparaginyl-Trna Synthetase, Miotchondrial, EC 6.1.1.22
   tRNA(Asn) + ATP + L-Asparagine <-> PPi + AMP + H+ + Asn-tRNA(Asn)  (cytosol)
   Genes: mcp:MCAP_0824

15. Asp-tRNA(Asn):L-glutamine amido-ligase (ADP-forming), EC 6.3.5.6
   Asn-tRNA(Asn) + ADP + Phosphate + L-Glutamate + 2 H+ <-> Asp-tRNA(Asn) + H2O + ATP + L-Glutamine  (cytosol)
   Genes: mcp:MCAP_0711 or mcp:MCAP_0710 or mcp:MCAP_0709

16. Glu-Trna(Gln):L-Glutamine Amido-Ligase(Adp-Forming), EC 6.3.5.7
   L-Glutamine + Glu-tRNA(Gln) + H2O + ATP <-> L-Glutamate + Gln-tRNA(Gln) + ADP + Phosphate + H+  (cytosol)
   Genes: mcp:MCAP_0711 or mcp:MCAP_0710 or mcp:MCAP_0709

17. Glutamate-Trna Ligase (Glutamyl-Trna Synthetase) (Glurs), Putative, EC 6.1.1.24
   tRNA(Gln) + ATP + L-Glutamate <-> PPi + AMP + Glu-tRNA(Gln)  (cytosol)
   Genes: mcp:MCAP_0130

18. L-Threonine:tRNA(Thr) ligase (AMP-forming), EC 6.1.1.3
   tRNA(Thr) + ATP + L-Threonine <-> L-Threonyl-tRNA(Thr) + PPi + AMP + 2 H+  (cytosol)
   Genes: mcp:MCAP_0222

19. L-Methionine:tRNAMet ligase (AMP-forming), EC 6.1.1.10
   tRNA(Met) + ATP + L-Methionine <-> PPi + AMP + H+ + L-Methionyl-tRNA  (cytosol)
   Genes: mcp:MCAP_0035

20. L-Tryptophan -tRNA(Trp) ligase (AMP-forming), EC 6.1.1.2
   L-Tryptophan + tRNA(Trp) + ATP <-> L-Tryptophanyl-tRNA(Trp) + PPi + AMP + H+  (cytosol)
   Genes: mcp:MCAP_0342

21. L-Lysine:tRNALys ligase (AMP-forming), EC 6.1.1.6
   tRNA(Lys) + ATP + L-Lysine <-> L-Lysyl-tRNA + PPi + AMP  (cytosol)
   Genes: mcp:MCAP_0836

Subsystem: Aminoacyl-tRNA biosynthesis